Glycosaminoglycan degradation in Streptomyces davawensis JCM 4913
Subsystem of Path2Models BMID000000142216, a genome-scale metabolic model of Streptomyces davawensis JCM 4913. It holds 2 reactions and 5 genes.
The model assigns no subsystems; reactions are grouped by the KEGG pathway of their KEGG reaction, so a group may be only a fragment of its pathway. Arrows are two-way because the pipeline did not curate directions.

1. R07809_c, EC 3.2.1.52
   H2O + MNXM9280 <=> N-acetyl-D-galactosamine + MNXM9325  (intracellular)
   Genes: BN159_0487 or BN159_2564 or BN159_3542 or BN159_5344 or BN159_5484

2. R07810_c, EC 3.2.1.52
   H2O + MNXM7904 <=> N-acetyl-D-galactosamine + MNXM9325  (intracellular)
   Genes: BN159_0487 or BN159_2564 or BN159_3542 or BN159_5344 or BN159_5484